Blood group biosynthesis in Homo sapiens
Subsystem of blankName (saracardoso/Metabolic_Models), a genome-scale metabolic model of Homo sapiens. It holds 49 reactions and 16 genes.

reaction | equation | compartment | EC | gene rule | PMID
MAR08275 | LacCer pool + UDP-N-acetylglucosamine => H+ + lc3Cer + UDP | Golgi apparatus | 2.4.1.206 | B3GNT5 | -
MAR08276 | lc3Cer + UDP-galactose => H+ + lc4Cer + UDP | Golgi apparatus | 2.4.1.- | B3GALT5 | -
MAR08262 | GDP-L-fucose + lc4Cer => GDP + H+ + type I H glycolipid | Golgi apparatus | 2.4.1.69 | FUT1 or FUT2 | -
MAR08263 | type I H glycolipid + UDP-N-acetyl-D-galactosamine => H+ + type I A glycolipid + UDP | Golgi apparatus | - | ABO | - Closed in the default model.
MAR08264 | GDP-L-fucose + type I A glycolipid => fucacgalfucgalacglcgalgluside heparan sulfate + GDP + H+ | Golgi apparatus | 2.4.1.65 | FUT5 or FUT6 or FUT3 | - Closed in the default model.
MAR08267 | type I H glycolipid + UDP-galactose => H+ + type I B glycolipid + UDP | Golgi apparatus | 2.4.1.40 | ABO | - Closed in the default model.
MAR08268 | GDP-L-fucose + type I B glycolipid => fucgalfucgalacglcgalgluside heparan sulfate + GDP + H+ | Golgi apparatus | 2.4.1.65 | FUT5 or FUT6 or FUT3 | - Closed in the default model.
MAR08271 | GDP-L-fucose + type I H glycolipid => GDP + glycolipid + H+ | Golgi apparatus | 2.4.1.65 | FUT5 or FUT6 or FUT3 | - Closed in the default model.
Fucosyltransferase 3 (Galactoside 3 (4)-L-Fucosyltransferase, Lewis Blood Group Included) 1 | GDP-L-fucose + type I H glycolipid => GDP + H+ + Leb Glycolipid | Golgi apparatus | 2.4.1.65 | FUT3 | 12424536, 12493760, 1977660
MAR08318 | CMP-N-acetylneuraminate + lc4Cer => acngalacglcgalgluside heparan sulfate + CMP + H+ | Golgi apparatus | 2.4.99.6 | ST3GAL4 or ST3GAL3 | -
MAR08319 | acngalacglcgalgluside heparan sulfate + GDP-L-fucose => GDP + H+ + IV3Neu5Ac,III4Fuc-Lc4Cer | Golgi apparatus | - | FUT3 | -
MAR08277 | lc3Cer + UDP-galactose => H+ + lactoneotetraosylceramide + UDP | Golgi apparatus | 2.4.1.- | B3GNT3 | -
MAR08278 | lactoneotetraosylceramide + UDP-N-acetylglucosamine => H+ + nLc5Cer + UDP | Golgi apparatus | 2.4.1.- | B3GNT2 | -
MAR08279 | nLc5Cer [Golgi apparatus] + UDP-galactose [Golgi apparatus] => H+ [Golgi apparatus] + nLc6Cer [cytosol] + UDP [Golgi apparatus] | several | 2.4.1.- | B3GNT3 | - Closed in the default model.
UDP-GlcNac:Betagal Beta-1, 3-N-Acetylglucosaminyltransferase 3, Golgi Apparatus | nLc5Cer + UDP-galactose => H+ + nLc6Cer + UDP | Golgi apparatus | - | B3GNT3 | 10072769
MAR08291 | GDP-L-fucose + nLc6Cer => GDP + H+ + VI2Fuc-nLc6 | Golgi apparatus | 2.4.1.69 | FUT1 or FUT2 | - Closed in the default model.
MAR08292 | UDP-N-acetyl-D-galactosamine + VI2Fuc-nLc6 => acgalfucgalacglcgal14acglcgalgluside heparan sulfate + H+ + UDP | Golgi apparatus | 2.4.1.40 | ABO | - Closed in the default model.
MAR08293 | acgalfucgalacglcgal14acglcgalgluside heparan sulfate + UDP-galactose => galacgalfucgalacglcgal14acglcgalgluside heparan sulfate + H+ + UDP | Golgi apparatus | 2.4.1.- | B3GNT3 | - Closed in the default model.
MAR08294 | galacgalfucgalacglcgal14acglcgalgluside heparan sulfate + GDP-L-fucose => fucgalacgalfucgalacglcgal14acglcgalgluside heparan sulfate + GDP + H+ | Golgi apparatus | 2.4.1.69 | FUT1 or FUT2 | - Closed in the default model.
MAR08295 | fucgalacgalfucgalacglcgal14acglcgalgluside heparan sulfate + UDP-N-acetyl-D-galactosamine => H+ + type IIIAb + UDP | Golgi apparatus | 2.4.1.40 | ABO | - Closed in the default model.
MAR08298 | UDP-galactose + VI2Fuc-nLc6 => galfucgalacglcgal14acglcgalgluside heparan sulfate + H+ + UDP | Golgi apparatus | 2.4.1.40 | ABO | - Closed in the default model.
MAR08330 | GDP-L-fucose + VI2Fuc-nLc6 => fucfucgalacglcgal14acglcgalgluside heparan sulfate + GDP + H+ | Golgi apparatus | 2.4.1.- | FUT9 | - Closed in the default model.
MAR08331 | fucfucgalacglcgal14acglcgalgluside heparan sulfate + GDP-L-fucose => fucfucfucgalacglcgal14acglcgalgluside heparan sulfate + GDP + H+ | Golgi apparatus | 2.4.1.- | FUT9 | - Closed in the default model.
MAR08305 | nLc6Cer + UDP-N-acetylglucosamine => H+ + nLc7Cer + UDP | Golgi apparatus | - | B3GNT2 | -
MAR08306 | nLc7Cer + UDP-galactose => H+ + nLc8Cer + UDP | Golgi apparatus | 2.4.1.- | B3GNT3 | -
MAR08307 | GDP-L-fucose + nLc8Cer => fucgalacglc13galacglcgal14acglcgalgluside heparan sulfate + GDP + H+ | Golgi apparatus | 2.4.1.- | FUT9 | -
MAR08308 | fucgalacglc13galacglcgal14acglcgalgluside heparan sulfate + GDP-L-fucose => fucfucgalacglc13galacglcgal14acglcgalgluside heparan sulfate + GDP + H+ | Golgi apparatus | 2.4.1.- | FUT9 | -
MAR08309 | fucfucgalacglc13galacglcgal14acglcgalgluside heparan sulfate + GDP-L-fucose => fucfucfucgalacglc13galacglcgal14acglcgalgluside heparan sulfate + GDP + H+ | Golgi apparatus | 2.4.1.- | FUT9 | -
MAR08316 | nLc6Cer + UDP-N-acetylglucosamine => G00077 + H+ + UDP | Golgi apparatus | 2.4.1.150 | GCNT2 | - Closed in the default model.
MAR08317 | G00077 [Golgi apparatus] + UDP-galactose [Golgi apparatus] => H+ [cytosol] + iso-nLc8Cer [cytosol] + UDP [Golgi apparatus] | several | 2.4.1.- | B3GNT3 | - Closed in the default model.
UDP-GlcNac:Betagal Beta-1, 3-N-Acetylglucosaminyltransferase 3, Golgi Apparatus | G00077 + UDP-galactose => H+ + UDP + I-Antigen | Golgi apparatus | - | B3GNT3 | 10072769 Closed in the default model.
Galactoside 2-Alpha-L-Fucosyltransferase 1 | 2 GDP-L-fucose + I-Antigen => fucfucgalacglcgalacglcgal14acglcgalgluside heparan sulfate + 2 GDP + 2 H+ | Golgi apparatus | 2.4.1.69 | FUT1 | 2118655 Closed in the default model.
MAR08302 | fucfucgalacglcgalacglcgal14acglcgalgluside heparan sulfate + 2 UDP-galactose => galgalfucfucgalacglcgalacglcgal14acglcgalgluside heparan sulfate + 2 H+ + 2 UDP | Golgi apparatus | 2.4.1.40 | ABO | - Closed in the default model.
MAR08332 | GDP-L-fucose + nLc6Cer => GDP + H+ + V3Fuc-nLc6Cer | Golgi apparatus | 2.4.1.- | FUT9 | - Closed in the default model.
MAR08333 | GDP-L-fucose + V3Fuc-nLc6Cer => fucfuc132galacglcgal14acglcgalgluside heparan sulfate + GDP + H+ | Golgi apparatus | 2.4.1.- | FUT9 | - Closed in the default model.
MAR08334 | GDP-L-fucose + nLc6Cer => GDP + H+ + III3Fuc-nLc6Cer | Golgi apparatus | 2.4.1.- | FUT9 | - Closed in the default model.
MAR08337 | CMP-N-acetylneuraminate + nLc6Cer => CMP + H+ + VI3NeuAc-nLc6Cer | Golgi apparatus | 2.4.99.10 | ST3GAL6 | - Closed in the default model.
MAR08280 | GDP-L-fucose + lactoneotetraosylceramide => GDP + H+ + type II H glycolipid | Golgi apparatus | 2.4.1.69 | FUT1 or FUT2 | - Closed in the default model.
MAR08281 | type II H glycolipid + UDP-galactose => galfuc12gal14acglcgalgluside heparan sulfate + H+ + UDP | Golgi apparatus | 2.4.1.40 | ABO | - Closed in the default model.
MAR08284 | type II H glycolipid + UDP-N-acetyl-D-galactosamine => acgalfuc12gal14acglcgalgluside heparan sulfate + H+ + UDP | Golgi apparatus | 2.4.1.40 | ABO | - Closed in the default model.
MAR08285 | acgalfuc12gal14acglcgalgluside heparan sulfate + UDP-galactose => galacgalfuc12gal14acglcgalgluside heparan sulfate + H+ + UDP | Golgi apparatus | 2.4.1.- | B3GNT3 | - Closed in the default model.
MAR08286 | galacgalfuc12gal14acglcgalgluside heparan sulfate + GDP-L-fucose => GDP + H+ + type III H glycolipid | Golgi apparatus | 2.4.1.69 | FUT1 or FUT2 | - Closed in the default model.
MAR08288 | type III H glycolipid + UDP-N-acetyl-D-galactosamine => H+ + type III A glycolipid + UDP | Golgi apparatus | 2.4.1.40 | ABO | - Closed in the default model.
MAR08287 | GDP-L-fucose + type II H glycolipid => GDP + glycolipid + H+ | Golgi apparatus | 2.4.1.- | FUT9 | - Closed in the default model.
Alpha- (1, 3)-Fucosyltransferase | GDP-L-fucose + type II H glycolipid => GDP + H+ + Ley Glycolipid | Golgi apparatus | 2.4.1.152 | FUT9 | 10386598 Closed in the default model.
MAR08322 | GDP-L-fucose + lactoneotetraosylceramide => GDP + H+ + lacto-N-fucopentaosyl-III-ceramide | Golgi apparatus | 2.4.1.- | FUT9 | - Closed in the default model.
MAR08325 | CMP-N-acetylneuraminate + lactoneotetraosylceramide => CMP + H+ + sialyl-3-paragloboside | Golgi apparatus | 2.4.99.10 | ST3GAL6 | - Closed in the default model.
MAR08326 | GDP-L-fucose + sialyl-3-paragloboside => GDP + H+ + IV3NeuAc,III3Fuc-nLc4Cer | Golgi apparatus | 2.4.1.- | FUT9 | - Closed in the default model.
MAR08327 | CMP-N-acetylneuraminate + sialyl-3-paragloboside => 3,8-LD1 + CMP + H+ | Golgi apparatus | 2.4.99.- | ST8SIA5 | - Closed in the default model.